Ascorbate and aldarate metabolism in Agrilactobacillus composti DSM 18527 = JCM 14202
Subsystem of Lactobacillus composti DSM 18527 = JCM 14202 (Tjmoutinho/Lactobacillus), a genome-scale metabolic model of Agrilactobacillus composti DSM 18527 = JCM 14202. It holds 4 reactions and 5 genes.
The model file names no subsystems; reactions are grouped by the subsystem or pathway that their identifiers have in BiGG, VMH, KEGG or MetaCyc, so a group may be only a fragment of its pathway.

reaction | equation | compartment | EC | gene rule | PMID
galactarate hydro-lyase (5-dehydro-4-deoxy-D-glucarate-forming) | D-Mucic acid → H2O + 5-Dehydro-4-deoxy-D-glucarate | cytosol | 4.2.1.42 | 1423734_._3_._peg_._1360 or 1423734_._3_._peg_._1198 | -
D-glucarate hydro-lyase | D-Glucarate → H2O + 2-Dehydro-3-deoxy-D-glucarate | cytosol | 4.2.1.40 | 1423734_._3_._peg_._1359 or 1423734_._3_._peg_._1363 | -
D-Glucarate hydro-lyase | D-Glucarate → H2O + 5-Dehydro-4-deoxy-D-glucarate | cytosol | 4.2.1.40 | 1423734_._3_._peg_._1359 or 1423734_._3_._peg_._1363 | -
rxn07493 | Phosphate + H+ + GDP-L-galactose ⇌ GDP + L-Galactose 1-phosphate | cytosol | 2.7.7.-, 2.7.7.69 | 1423734_._3_._peg_._2455 | -